Glycerophospholipid metabolism in Streptococcus agalactiae GB00865
Subsystem of AGORA2 Streptococcus agalactiae GB00865, a genome-scale metabolic model of Streptococcus agalactiae GB00865, version 2.01. It holds 127 reactions and 38 genes.

1. 14-methyl-hexa-decanoyl-ACP[acyl-carrier-protein] transferase (AIHPDCOATA), EC 2.3.1.180
   14-methyl-hexa-decanoyl-ACP + CoA <=> acyl carrier protein + fa12coa,Anteiso-C17:0 CoA Anteisoheptadecanoyl-CoA  (cytosol)
   Genes: WP_001045399.1 or SAG0341_RS118090

2. 2-methylbutanoyl-CoA[acyl-carrier-protein] transferase (2MBCOATA), EC 2.3.1.180
   2-methylbutanoyl-CoA(4-) + acyl carrier protein <=> 2-methylbutanoyl-ACP,2-methylbutyryl-ACP + CoA  (cytosol)
   Genes: WP_001045399.1 or SAG0341_RS118090

3. 12-methyl-tetra-decanoyl-ACP[acyl-carrier-protein] transferase (AIPDCOATA), EC 2.3.1.180
   12-methyl-tetra-decanoyl-ACP + CoA <=> acyl carrier protein + fa4coa,Anteiso-C15:0 CoA Anteisopentadecanoyl-CoA  (cytosol)
   Genes: SAG0341_RS118090 or WP_001045399.1

4. 2-methylpropionyl-CoA[acyl-carrier-protein] transferase (IBCOATA), EC 2.3.1.180
   acyl carrier protein + isobutyryl-CoA(4-) <=> 2-methylpropionyl-ACP,isobutyryl-ACP + CoA  (cytosol)
   Genes: SAG0341_RS118090 or WP_001045399.1

5. 14-methyl-pentadecanoyl-ACP[acyl-carrier-protein] transferase (IHDCOATA), EC 2.3.1.180
   14-methyl-pentadecanoyl-ACP + CoA <=> acyl carrier protein + fa6coa,Iso-C16:0 CoA Isohexadecanoyl-CoA  (cytosol)
   Genes: SAG0341_RS118090 or WP_001045399.1

6. 15-methyl-hexa-decanoyl-ACP[acyl-carrier-protein] transferase (IHPDCOATA), EC 2.3.1.180
   15-methyl-hexa-decanoyl-ACP + CoA <=> acyl carrier protein + fa11coa, Iso-C17:0 CoA Isoheptadecanoyl-CoA  (cytosol)
   Genes: WP_001045399.1 or SAG0341_RS118090

7. 13-methyl-tetra-decanoyl-ACP[acyl-carrier-protein] transferase (IPDCOATA), EC 2.3.1.180
   13-methyl-tetra-decanoyl-ACP + CoA <=> acyl carrier protein + fa3coa,Iso-C15:0 CoA Isopentadecanoyl-CoA  (cytosol)
   Genes: SAG0341_RS118090 or WP_001045399.1

8. 12-methyl-tridecanoyl-ACP[acyl-carrier-protein] transferase (ITDCOATA), EC 2.3.1.180
   12-methyl-tridecanoyl-ACP + CoA <=> acyl carrier protein + fa1coa,Iso-C14:0 CoA Isotetradecanoyl-CoA  (cytosol)
   Genes: WP_001045399.1 or SAG0341_RS118090

9. 3-methylbutanoyl-CoA[acyl-carrier-protein] transferase (IVCOATA), EC 2.3.1.180
   acyl carrier protein + Isovaleryl-CoA <=> 3-methylbutanoyl-ACP,isovaleryl-ACP + CoA  (cytosol)
   Genes: WP_001045399.1 or SAG0341_RS118090

10. hexadecanoyl-ACP[acyl-carrier-protein] transferase (PMTCOATA), EC 2.3.1.180
   CoA + Palmitoyl-ACP (n-C16:0ACP) <=> acyl carrier protein + Palmitoyl-CoA (n-C16:0CoA)  (cytosol)
   Genes: WP_001045399.1 or SAG0341_RS118090

11. stearyl-ACP[acyl-carrier-protein] transferase (STCOATA), EC 2.3.1.180
   CoA + Octadecanoyl-ACP (n-C18:0ACP) <=> acyl carrier protein + Stearoyl-CoA (n-C18:0CoA)  (cytosol)
   Genes: SAG0341_RS118090 or WP_001045399.1

12. tetradecanoyl-ACP[acyl-carrier-protein] transferase (TDCOATA), EC 2.3.1.180
   CoA + Myristoyl-ACP (n-C14:0ACP) <=> acyl carrier protein + Tetradecanoyl-CoA (n-C14:0CoA)  (cytosol)
   Genes: SAG0341_RS118090 or WP_001045399.1

13. myristoyl-1-acylglycerol-3-phosphate O-acyltransferase (ACOAAGPAT140), EC 2.3.1.51
   1-tetradecanoyl-sn-glycerol 3-phosphate + Tetradecanoyl-CoA (n-C14:0CoA) => CoA + 1,2-ditetradecanoyl-sn-glycerol 3-phosphate  (cytosol)
   Genes: SAG0341_RS112940

14. CDP-diacylglycerol synthetase (n-C14:0) (DASYN140), EC 2.7.7.41
   CTP + H+ + 1,2-ditetradecanoyl-sn-glycerol 3-phosphate => CDP-1,2-ditetradecanoylglycerol + Diphosphate  (cytosol)
   Genes: QOR44_RS09075 [WP_000664686.1] or SAG0341_RS115320

15. Phosphatidylglycerol synthase (n-C14:0) (PGSA140), EC 2.7.8.5
   CDP-1,2-ditetradecanoylglycerol + Glycerol 3-phosphate => CMP + H+ + Phosphatidylglycerophosphate (ditetradecanoyl, n-C14:0)  (cytosol)
   Genes: WP_000976003.1 or SAG0341_RS117240

16. phosphatidylglycerol phosphate phosphatase (n-C14:0) (PGPP140), EC 3.1.3.27
   H2O + Phosphatidylglycerophosphate (ditetradecanoyl, n-C14:0) => Phosphatidylglycerol (ditetradecanoyl, n-C14:0) + phosphate  (cytosol)
   Genes: SAG0341_RS120395

17. myristoyl-cardiolipin synthase (CLPNS140), EC 2.7.8.-
   2 Phosphatidylglycerol (ditetradecanoyl, n-C14:0) <=> cardiolipin (tetratetradecanoyl, n-C14:0) + Glycerol  (cytosol)
   Genes: SAG0341_RS119020

18. palmitoyl-cardiolipin synthase (CLPNS160), EC 2.7.8.-
   2 Phosphatidylglycerol (dihexadecanoyl, n-C16:0) <=> cardiolipin (tetrahexadecanoyl, n-C16:0) + Glycerol  (cytosol)
   Genes: SAG0341_RS119020

19. stearoyl-cardiolipin synthase (CLPNS180), EC 2.7.8.-
   2 Phosphatidylglycerol (dioctadecanoyl, n-C18:0) <=> cardiolipin (tetraoctadecanoyl, n-C18:0) + Glycerol  (cytosol)
   Genes: SAG0341_RS119020

20. anteisopentadecanoyl-cardiolipin synthase (CLPNSAI15), EC 2.7.8.-
   2 Phosphatidylglycerol (12-methyl-tetradecanoyl, anteiso-C15) <=> cardiolipin (12-methyl-tetradecanoyl, anteiso-C15) + Glycerol  (cytosol)
   Genes: SAG0341_RS119020

21. anteisoheptadecanoyl-cardiolipin synthase (CLPNSAI17), EC 2.7.8.-
   2 Phosphatidylglycerol (14-methyl-hexadecanoyl, anteiso-C17) <=> cardiolipin (14-methyl-hexadecanoyl, anteiso-C17) + Glycerol  (cytosol)
   Genes: SAG0341_RS119020

22. isotetradecanoyl-cardiolipin synthase (CLPNSI14), EC 2.7.8.-
   2 Phosphatidylglycerol (12-methyltridecanoyl, iso-C14) <=> cardiolipin (12-methyl-tridecanoyl, iso-C14) + Glycerol  (cytosol)
   Genes: SAG0341_RS119020

23. isopentadecanoyl-cardiolipin synthase (CLPNSI15), EC 2.7.8.-
   2 Phosphatidylglycerol (13-methyltetradecanoyl, iso-C15) <=> cardiolipin (13-methyl-tetradecanoyl, iso-C15) + Glycerol  (cytosol)
   Genes: SAG0341_RS119020

24. isohexadecanoyl-cardiolipin synthase (CLPNSI16), EC 2.7.8.-
   2 Phosphatidylglycerol (14-methylpentadecanoyl, iso-C16) <=> cardiolipin (14-methyl-pentadecanoyl, iso-C16) + Glycerol  (cytosol)
   Genes: SAG0341_RS119020

25. isoheptadecanoyl-cardiolipin synthase (CLPNSI17), EC 2.7.8.-
   2 Phosphatidylglycerol (15-methyl-hexadecanoyl, iso-C17) <=> cardiolipin (15-methyl-hexadecanoyl, iso-C17) + Glycerol  (cytosol)
   Genes: SAG0341_RS119020

26. Glycerol dehydrogenase (GLYCDx), EC 1.1.1.6
   Glycerol + NAD+ => glycerone + H+ + NADH  (cytosol)
   Genes: (SAG0341_RS115925 or QOR44_RS01865 [WP_000862118.1] or SAG0341_RS114960 or QOR44_RS09470 [WP_000210838.1]) or (SAG0341_RS114960 or QOR44_RS01865 [WP_000862118.1] or SAG0341_RS115925 or QOR44_RS09470 [WP_000210838.1])

27. Glycerol Kinase (GLYK), EC 2.7.1.30
   ATP + Glycerol => ADP + Glycerol 3-phosphate + H+  (cytosol)
   Genes: glpK [WP_000093527.1] or SAG0341_RS114675

28. glycerol-3-phosphate acyltransferase (C12:0) (G3PAT120), EC 2.3.1.15
   Dodecanoyl-ACP (n-C12:0ACP) + Glycerol 3-phosphate => 1-acyl-sn-glycerol 3-phosphate(2-) + acyl carrier protein  (cytosol)
   Genes: WP_001021323.1 or (SAG0341_RS113195 and SAG0341_RS113475)

29. 1-tetradecanoyl-sn-glycerol 3-phosphate O-acyltransferase (n-C12:0) (AGPAT120), EC 2.3.1.51
   1-acyl-sn-glycerol 3-phosphate(2-) + Dodecanoyl-ACP (n-C12:0ACP) => acyl carrier protein + 1,2-didodecanoyl-sn-glycerol 3-phosphate  (cytosol)
   Genes: SAG0341_RS112940

30. CDP-diacylglycerol synthetase (n-C12:0) (DASYN120), EC 2.7.7.41
   CTP + H+ + 1,2-didodecanoyl-sn-glycerol 3-phosphate => CDP-1,2-didodecanoylglycerol + Diphosphate  (cytosol)
   Genes: QOR44_RS09075 [WP_000664686.1] or SAG0341_RS115320

31. Phosphatidylglycerol synthase (n-C12:0) (PGSA120), EC 2.7.8.5
   CDP-1,2-didodecanoylglycerol + Glycerol 3-phosphate => CMP + H+ + Phosphatidylglycerophosphate (didodecanoyl, n-C12:0)  (cytosol)
   Genes: SAG0341_RS117240 or WP_000976003.1

32. phosphatidylglycerol phosphate phosphatase (n-C14:0) (PGPP120), EC 3.1.3.27
   H2O + Phosphatidylglycerophosphate (didodecanoyl, n-C12:0) => Phosphatidylglycerol (didodecanoyl, n-C12:0) + phosphate  (cytosol)
   Genes: SAG0341_RS120395

33. glycerol-3-phosphate acyltransferase (C14:0) (G3PAT140), EC 2.3.1.15
   Glycerol 3-phosphate + Myristoyl-ACP (n-C14:0ACP) => 1-tetradecanoyl-sn-glycerol 3-phosphate + acyl carrier protein  (cytosol)
   Genes: WP_001021323.1 or (SAG0341_RS113195 and SAG0341_RS113475)

34. 1-tetradecanoyl-sn-glycerol 3-phosphate O-acyltransferase (n-C14:0) (AGPAT140), EC 2.3.1.51
   1-tetradecanoyl-sn-glycerol 3-phosphate + Myristoyl-ACP (n-C14:0ACP) => acyl carrier protein + 1,2-ditetradecanoyl-sn-glycerol 3-phosphate  (cytosol)
   Genes: SAG0341_RS112940

35. glycerol-3-phosphate acyltransferase (C14:1) (G3PAT141), EC 2.3.1.15
   Glycerol 3-phosphate + cis-tetradec-7-enoyl-[acyl-carrier protein] (n-C14:1) => 1-tetradec-7-enoyl-sn-glycerol 3-phosphate + acyl carrier protein  (cytosol)
   Genes: WP_001021323.1 or (SAG0341_RS113195 and SAG0341_RS113475)

36. 1-tetradec-7-enoyl-sn-glycerol 3-phosphate O-acyltransferase (n-C14:1) (AGPAT141), EC 2.3.1.51
   1-tetradec-7-enoyl-sn-glycerol 3-phosphate + cis-tetradec-7-enoyl-[acyl-carrier protein] (n-C14:1) => acyl carrier protein + 1,2-ditetradec-7-enoyl-sn-glycerol 3-phosphate  (cytosol)
   Genes: SAG0341_RS112940

37. CDP-diacylglycerol synthetase (n-C14:1) (DASYN141), EC 2.7.7.41
   CTP + H+ + 1,2-ditetradec-7-enoyl-sn-glycerol 3-phosphate => CDP-1,2-ditetradec-7-enoylglycerol + Diphosphate  (cytosol)
   Genes: QOR44_RS09075 [WP_000664686.1] or SAG0341_RS115320

38. Phosphatidylglycerol synthase (n-C14:1) (PGSA141), EC 2.7.8.5
   CDP-1,2-ditetradec-7-enoylglycerol + Glycerol 3-phosphate => CMP + H+ + Phosphatidylglycerophosphate (ditetradec-7-enoyl, n-C14:1)  (cytosol)
   Genes: WP_000976003.1 or SAG0341_RS117240

39. phosphatidylglycerol phosphate phosphatase (n-C14:1) (PGPP141), EC 3.1.3.27
   H2O + Phosphatidylglycerophosphate (ditetradec-7-enoyl, n-C14:1) => Phosphatidylglycerol (ditetradec-7-enoyl, n-C14:1) + phosphate  (cytosol)
   Genes: SAG0341_RS120395

40. glycerol-3-phosphate acyltransferase (C16:0) (G3PAT160), EC 2.3.1.15
   Glycerol 3-phosphate + Palmitoyl-ACP (n-C16:0ACP) => 1-hexadecanoyl-sn-glycerol 3-phosphate + acyl carrier protein  (cytosol)
   Genes: WP_001021323.1 or (SAG0341_RS113475 and SAG0341_RS113195)

41. palmitoyl-1-acylglycerol-3-phosphate O-acyltransferase (ACOAAGPAT160), EC 2.3.1.51
   1-hexadecanoyl-sn-glycerol 3-phosphate + Palmitoyl-CoA (n-C16:0CoA) => CoA + 1,2-dihexadecanoyl-sn-glycerol 3-phosphate  (cytosol)
   Genes: SAG0341_RS112940

42. CDP-diacylglycerol synthetase (n-C16:0) (DASYN160), EC 2.7.7.41
   CTP + H+ + 1,2-dihexadecanoyl-sn-glycerol 3-phosphate => CDP-1,2-dihexadecanoylglycerol + Diphosphate  (cytosol)
   Genes: QOR44_RS09075 [WP_000664686.1] or SAG0341_RS115320

43. Phosphatidylglycerol synthase (n-C16:0) (PGSA160), EC 2.7.8.5
   CDP-1,2-dihexadecanoylglycerol + Glycerol 3-phosphate => CMP + H+ + Phosphatidylglycerophosphate (dihexadecanoyl, n-C16:0)  (cytosol)
   Genes: WP_000976003.1 or SAG0341_RS117240

44. phosphatidylglycerol phosphate phosphatase (n-C16:0) (PGPP160), EC 3.1.3.27
   H2O + Phosphatidylglycerophosphate (dihexadecanoyl, n-C16:0) => Phosphatidylglycerol (dihexadecanoyl, n-C16:0) + phosphate  (cytosol)
   Genes: SAG0341_RS120395

45. 1-hexadecanoyl-sn-glycerol 3-phosphate O-acyltransferase (n-C16:0) (AGPAT160), EC 2.3.1.51
   1-hexadecanoyl-sn-glycerol 3-phosphate + Palmitoyl-ACP (n-C16:0ACP) => acyl carrier protein + 1,2-dihexadecanoyl-sn-glycerol 3-phosphate  (cytosol)
   Genes: SAG0341_RS112940

46. glycerol-3-phosphate acyltransferase (C16:1) (G3PAT161), EC 2.3.1.15
   Glycerol 3-phosphate + cis-hexadec-9-enoyl-[acyl-carrier protein] (n-C16:1) => 1-hexadec-9-enoyl-sn-glycerol 3-phosphate + acyl carrier protein  (cytosol)
   Genes: WP_001021323.1 or (SAG0341_RS113195 and SAG0341_RS113475)

47. 1-hexadec-7-enoyl-sn-glycerol 3-phosphate O-acyltransferase (n-C16:1) (AGPAT161), EC 2.3.1.51
   1-hexadec-9-enoyl-sn-glycerol 3-phosphate + cis-hexadec-9-enoyl-[acyl-carrier protein] (n-C16:1) => acyl carrier protein + 1,2-dihexadec-9-enoyl-sn-glycerol 3-phosphate  (cytosol)
   Genes: SAG0341_RS112940

48. CDP-diacylglycerol synthetase (n-C16:1) (DASYN161), EC 2.7.7.41
   CTP + H+ + 1,2-dihexadec-9-enoyl-sn-glycerol 3-phosphate => CDP-1,2-dihexadec-9-enoylglycerol + Diphosphate  (cytosol)
   Genes: QOR44_RS09075 [WP_000664686.1] or SAG0341_RS115320

49. Phosphatidylglycerol synthase (n-C16:1) (PGSA161), EC 2.7.8.5
   CDP-1,2-dihexadec-9-enoylglycerol + Glycerol 3-phosphate => CMP + H+ + Phosphatidylglycerophosphate (dihexadec-9-enoyl, n-C16:1)  (cytosol)
   Genes: WP_000976003.1 or SAG0341_RS117240

50. phosphatidylglycerol phosphate phosphatase (n-C16:1) (PGPP161), EC 3.1.3.27
   H2O + Phosphatidylglycerophosphate (dihexadec-9-enoyl, n-C16:1) => Phosphatidylglycerol (dihexadec-9-enoyl, n-C16:1) + phosphate  (cytosol)
   Genes: SAG0341_RS120395

51. glycerol-3-phosphate acyltransferase (C18:0) (G3PAT180), EC 2.3.1.15
   Glycerol 3-phosphate + Octadecanoyl-ACP (n-C18:0ACP) => 1-octadecanoyl-sn-glycerol 3-phosphate + acyl carrier protein  (cytosol)
   Genes: WP_001021323.1 or (SAG0341_RS113475 and SAG0341_RS113195)

52. stearoyl-1-acylglycerol-3-phosphate O-acyltransferase (ACOAAGPAT180), EC 2.3.1.51
   1-octadecanoyl-sn-glycerol 3-phosphate + Stearoyl-CoA (n-C18:0CoA) => CoA + 1,2-dioctadecanoyl-sn-glycerol 3-phosphate  (cytosol)
   Genes: SAG0341_RS112940

53. CDP-diacylglycerol synthetase (n-C18:0) (DASYN180), EC 2.7.7.41
   CTP + H+ + 1,2-dioctadecanoyl-sn-glycerol 3-phosphate => CDP-1,2-dioctadecanoylglycerol + Diphosphate  (cytosol)
   Genes: QOR44_RS09075 [WP_000664686.1] or SAG0341_RS115320

54. Phosphatidylglycerol synthase (n-C18:0) (PGSA180), EC 2.7.8.5
   CDP-1,2-dioctadecanoylglycerol + Glycerol 3-phosphate => CMP + H+ + Phosphatidylglycerophosphate (dioctadecanoyl, n-C18:0)  (cytosol)
   Genes: SAG0341_RS117240 or WP_000976003.1

55. phosphatidylglycerol phosphate phosphatase (n-C18:0) (PGPP180), EC 3.1.3.27
   H2O + Phosphatidylglycerophosphate (dioctadecanoyl, n-C18:0) => Phosphatidylglycerol (dioctadecanoyl, n-C18:0) + phosphate  (cytosol)
   Genes: SAG0341_RS120395

56. Phosphatidylserine syntase (n-C18:0) (PSSA180), EC 2.7.8.8
   CDP-1,2-dioctadecanoylglycerol + L-serine => CMP + H+ + phosphatidylserine (dioctadecanoyl, n-C18:0)  (cytosol)

57. Phosphatidylserine decarboxylase (n-C18:0) (PSD180), EC 4.1.1.65
   H+ + phosphatidylserine (dioctadecanoyl, n-C18:0) => CO2 + phosphatidylethanolamine (dioctadecanoyl, n-C18:0)  (cytosol)

58. Phosphatidate phosphatase (n-C18:0) (PAPA180), EC 3.1.3.4
   H2O + 1,2-dioctadecanoyl-sn-glycerol 3-phosphate => 1,2-Diacyl-sn-glycerol (dioctadecanoyl, n-C18:0) + phosphate  (cytosol)

59. diacylglycerol kinase (n-C18:0) (DAGK180), EC 2.7.1.107
   1,2-Diacyl-sn-glycerol (dioctadecanoyl, n-C18:0) + ATP => ADP + H+ + 1,2-dioctadecanoyl-sn-glycerol 3-phosphate  (cytosol)
   Genes: SAG0341_RS120920 or WP_000744293.1 or WP_000833757.1

60. 1-octadecanoyl-sn-glycerol 3-phosphate O-acyltransferase (n-C18:0) (AGPAT180), EC 2.3.1.51
   1-octadecanoyl-sn-glycerol 3-phosphate + Octadecanoyl-ACP (n-C18:0ACP) => acyl carrier protein + 1,2-dioctadecanoyl-sn-glycerol 3-phosphate  (cytosol)
   Genes: SAG0341_RS112940

61. glycerol-3-phosphate acyltransferase (C18:1) (G3PAT181), EC 2.3.1.15
   Glycerol 3-phosphate + cis-octadec-11-enoyl-[acyl-carrier protein] (n-C18:1) => 1-octadec-11-enoyl-sn-glycerol 3-phosphate + acyl carrier protein  (cytosol)
   Genes: WP_001021323.1 or (SAG0341_RS113195 and SAG0341_RS113475)

62. 1-octadec-7-enoyl-sn-glycerol 3-phosphate O-acyltransferase (n-C18:1) (AGPAT181), EC 2.3.1.51
   1-octadec-11-enoyl-sn-glycerol 3-phosphate + cis-octadec-11-enoyl-[acyl-carrier protein] (n-C18:1) => acyl carrier protein + 1,2-dioctadec-11-enoyl-sn-glycerol 3-phosphate  (cytosol)
   Genes: SAG0341_RS112940

63. CDP-diacylglycerol synthetase (n-C18:1) (DASYN181), EC 2.7.7.41
   CTP + H+ + 1,2-dioctadec-11-enoyl-sn-glycerol 3-phosphate => CDP-1,2-dioctadec-11-enoylglycerol + Diphosphate  (cytosol)
   Genes: QOR44_RS09075 [WP_000664686.1] or SAG0341_RS115320

64. Phosphatidylglycerol synthase (n-C18:1) (PGSA181), EC 2.7.8.5
   CDP-1,2-dioctadec-11-enoylglycerol + Glycerol 3-phosphate => CMP + H+ + Phosphatidylglycerophosphate (dioctadec-11-enoyl, n-C18:1)  (cytosol)
   Genes: WP_000976003.1 or SAG0341_RS117240

65. phosphatidylglycerol phosphate phosphatase (n-C18:1) (PGPP181), EC 3.1.3.27
   H2O + Phosphatidylglycerophosphate (dioctadec-11-enoyl, n-C18:1) => Phosphatidylglycerol (dioctadec-11-enoyl, n-C18:1) + phosphate  (cytosol)
   Genes: SAG0341_RS120395

66. anteisopentadecanoyl-glycerol-3-phosphate O-acyltransferase (G3PATAI15), EC 2.3.1.15
   fa4coa,Anteiso-C15:0 CoA Anteisopentadecanoyl-CoA + Glycerol 3-phosphate + H+ => 1-anteisopentadecanoyl-sn-glycerol 3-phosphate (12-methyl-tetradecanoyl, anteiso-C15) + CoA  (cytosol)
   Genes: WP_001021323.1 or (SAG0341_RS113195 and SAG0341_RS113475)

67. anteisopentadecanoyl-1-acylglycerol-3-phosphate O-acyltransferase (ACOAAGPATAI15), EC 2.3.1.51
   1-anteisopentadecanoyl-sn-glycerol 3-phosphate (12-methyl-tetradecanoyl, anteiso-C15) + fa4coa,Anteiso-C15:0 CoA Anteisopentadecanoyl-CoA => CoA + H+ + 1,2-dianteisopentadecanoyl-sn-glycerol 3-phosphate (12-methyl-tetradecanoyl, anteiso-C15)  (cytosol)
   Genes: SAG0341_RS112940

68. anteisopentadecanoyl-phosphatidate cytidylyltransferase (DASYNAI15), EC 2.7.7.41
   CTP + H+ + 1,2-dianteisopentadecanoyl-sn-glycerol 3-phosphate (12-methyl-tetradecanoyl, anteiso-C15) => CDP-1,2-dianteisopentadecanoylglycerol (12-methyl-tetradecanoyl, anteiso-C15) + Diphosphate  (cytosol)
   Genes: QOR44_RS09075 [WP_000664686.1] or SAG0341_RS115320

69. anteisopentadecanoyl-CDPdiacylglycerolsn-glycerol-3-phosphate 3-phosphatidyltransferase (PGSAAI15), EC 2.7.8.5
   CDP-1,2-dianteisopentadecanoylglycerol (12-methyl-tetradecanoyl, anteiso-C15) + Glycerol 3-phosphate => CMP + H+ + Phosphatidylglycerophosphate (12-methyl-tetradecanoyl, anteiso-C15)  (cytosol)
   Genes: WP_000976003.1 or SAG0341_RS117240

70. anteisopentadecanoyl-Phosphatidylglycerophosphate phosphohydrolase (PGPPAI15), EC 3.1.3.27
   H2O + Phosphatidylglycerophosphate (12-methyl-tetradecanoyl, anteiso-C15) => Phosphatidylglycerol (12-methyl-tetradecanoyl, anteiso-C15) + phosphate  (cytosol)
   Genes: SAG0341_RS120395

71. anteisoheptadecanoyl-glycerol-3-phosphate O-acyltransferase (G3PATAI17), EC 2.3.1.15
   fa12coa,Anteiso-C17:0 CoA Anteisoheptadecanoyl-CoA + Glycerol 3-phosphate => 1-anteisoheptadecanoyl-sn-glycerol 3-phosphate (14-methyl-hexadecanoyl, anteiso-C17) + CoA  (cytosol)
   Genes: WP_001021323.1 or (SAG0341_RS113195 and SAG0341_RS113475)

72. anteisoheptadecanoyl-1-acylglycerol-3-phosphate O-acyltransferase (ACOAAGPATAI17), EC 2.3.1.51
   1-anteisoheptadecanoyl-sn-glycerol 3-phosphate (14-methyl-hexadecanoyl, anteiso-C17) + fa12coa,Anteiso-C17:0 CoA Anteisoheptadecanoyl-CoA => CoA + 1,2-dianteisoheptadecanoyl-sn-glycerol 3-phosphate (14-methyl-hexadecanoyl, anteiso-C17)  (cytosol)
   Genes: SAG0341_RS112940

73. anteisoheptadecanoyl-phosphatidate cytidylyltransferase (DASYNAI17), EC 2.7.7.41
   CTP + H+ + 1,2-dianteisoheptadecanoyl-sn-glycerol 3-phosphate (14-methyl-hexadecanoyl, anteiso-C17) => CDP-1,2-dianteisoheptadecanoylglycerol (14-methyl-hexadecanoyl, anteiso-C17) + Diphosphate  (cytosol)
   Genes: QOR44_RS09075 [WP_000664686.1] or SAG0341_RS115320

74. anteisoheptadecanoyl-CDPdiacylglycerolsn-glycerol-3-phosphate 3-phosphatidyltransferase (PGSAAI17), EC 2.7.8.5
   CDP-1,2-dianteisoheptadecanoylglycerol (14-methyl-hexadecanoyl, anteiso-C17) + Glycerol 3-phosphate => CMP + H+ + Phosphatidylglycerophosphate (14-methyl-hexadecanoyl, anteiso-C17)  (cytosol)
   Genes: WP_000976003.1 or SAG0341_RS117240

75. anteisoheptadecanoyl-Phosphatidylglycerophosphate phosphohydrolase (PGPPAI17), EC 3.1.3.27
   H2O + Phosphatidylglycerophosphate (14-methyl-hexadecanoyl, anteiso-C17) => Phosphatidylglycerol (14-methyl-hexadecanoyl, anteiso-C17) + phosphate  (cytosol)
   Genes: SAG0341_RS120395

76. anteisoheptadecanoyl-CDPdiacylglycerol-serine O-phosphatidyltransferase (PSSAAI17), EC 2.7.8.8
   CDP-1,2-dianteisoheptadecanoylglycerol (14-methyl-hexadecanoyl, anteiso-C17) + L-serine => CMP + H+ + Phosphatidylserine (14-methyl-hexadecanoyl, anteiso-C17)  (cytosol)

77. anteisoheptadecanoyl-phosphatidylserine decarboxylase (PSDAI17), EC 4.1.1.65
   H+ + Phosphatidylserine (14-methyl-hexadecanoyl, anteiso-C17) => CO2 + Phosphatidylethanolamine (14-methyl-hexadecanoyl, anteiso-C17)  (cytosol)

78. anteisoheptadecanoyl-phosphatidic acid phosphatase (PAAI17P), EC 3.1.3.4
   H2O + 1,2-dianteisoheptadecanoyl-sn-glycerol 3-phosphate (14-methyl-hexadecanoyl, anteiso-C17) => 1,2-Dianteisoheptadecanoyl-sn-glycerol + phosphate  (cytosol)

79. anteisoheptadecanoyl-UDP-glucosyltransferase (monoglucosyl) (AIHDUDPMG)
   1,2-Dianteisoheptadecanoyl-sn-glycerol + UDPglucose <=> H+ + Monoglucosyl-1,2 dianteisoheptadecanoylglycerol + UDP  (cytosol)

80. anteisoheptadecanoyl-UDP-glucosyltransferase (diglucosyl) (AIHDUPDG)
   Monoglucosyl-1,2 dianteisoheptadecanoylglycerol + UDPglucose <=> Diglucosyl-1,2 dianteisoheptadecanoylglycerol + H+ + UDP  (cytosol)

81. anteisoheptadecanoyl-Diacylglycerol kinase (IAHDGK), EC 2.7.1.107
   1,2-Dianteisoheptadecanoyl-sn-glycerol + ATP => ADP + H+ + 1,2-dianteisoheptadecanoyl-sn-glycerol 3-phosphate (14-methyl-hexadecanoyl, anteiso-C17)  (cytosol)
   Genes: SAG0341_RS120920 or WP_000744293.1 or WP_000833757.1

82. isotetradecanoyl-glycerol-3-phosphate O-acyltransferase (G3PATI14), EC 2.3.1.15
   Glycerol 3-phosphate + H+ + fa1coa,Iso-C14:0 CoA Isotetradecanoyl-CoA => 1-isotetradecanoyl-sn-glycerol 3-phosphate (12-methyl-tridecanoyl, iso-C14) + CoA  (cytosol)
   Genes: WP_001021323.1 or (SAG0341_RS113475 and SAG0341_RS113195)

83. isotetradecanoyl-1-acylglycerol-3-phosphate O-acyltransferase (ACOAAGPATI14), EC 2.3.1.51
   1-isotetradecanoyl-sn-glycerol 3-phosphate (12-methyl-tridecanoyl, iso-C14) + fa1coa,Iso-C14:0 CoA Isotetradecanoyl-CoA => CoA + H+ + 1,2-diisotetradecanoyl-sn-glycerol 3-phosphate (12-methyl-tridecanoyl, iso-C14)  (cytosol)
   Genes: SAG0341_RS112940

84. isotetradecanoyl-phosphatidate cytidylyltransferase (DASYNI14), EC 2.7.7.41
   CTP + H+ + 1,2-diisotetradecanoyl-sn-glycerol 3-phosphate (12-methyl-tridecanoyl, iso-C14) => CDP-1,2-diisotetradecanoylglycerol (12-methyl-tridecanoyl, iso-C14) + Diphosphate  (cytosol)
   Genes: QOR44_RS09075 [WP_000664686.1] or SAG0341_RS115320

85. isotetradecanoyl-CDPdiacylglycerolsn-glycerol-3-phosphate 3-phosphatidyltransferase (PGSAI14), EC 2.7.8.5
   CDP-1,2-diisotetradecanoylglycerol (12-methyl-tridecanoyl, iso-C14) + Glycerol 3-phosphate => CMP + H+ + Phosphatidylglycerophosphate (12-methyltridecanoyl, iso-C14)  (cytosol)
   Genes: WP_000976003.1 or SAG0341_RS117240

86. isotetradecanoyl-Phosphatidylglycerophosphate phosphohydrolase (PGPPI14), EC 3.1.3.27
   H2O + Phosphatidylglycerophosphate (12-methyltridecanoyl, iso-C14) => Phosphatidylglycerol (12-methyltridecanoyl, iso-C14) + phosphate  (cytosol)
   Genes: SAG0341_RS120395

87. isopentadecanoyl-glycerol-3-phosphate O-acyltransferase (G3PATI15), EC 2.3.1.15
   Glycerol 3-phosphate + H+ + fa3coa,Iso-C15:0 CoA Isopentadecanoyl-CoA => 1-isopentadecanoyl-sn-glycerol 3-phosphate (13-methyl-tetradecanoyl, iso-C15) + CoA  (cytosol)
   Genes: WP_001021323.1 or (SAG0341_RS113475 and SAG0341_RS113195)

88. isopentadecanoyl-1-acylglycerol-3-phosphate O-acyltransferase (ACOAAGPATI15), EC 2.3.1.51
   1-isopentadecanoyl-sn-glycerol 3-phosphate (13-methyl-tetradecanoyl, iso-C15) + fa3coa,Iso-C15:0 CoA Isopentadecanoyl-CoA => CoA + H+ + 1,2-diisopentadecanoyl-sn-glycerol 3-phosphate (13-methyl-tetradecanoyl, iso-C15)  (cytosol)
   Genes: SAG0341_RS112940

89. isopentadecanoyl-phosphatidate cytidylyltransferase (DASYNI15), EC 2.7.7.41
   CTP + H+ + 1,2-diisopentadecanoyl-sn-glycerol 3-phosphate (13-methyl-tetradecanoyl, iso-C15) => CDP-1,2-diisopentadecanoylglycerol (13-methyl-tetradecanoyl, iso-C15) + Diphosphate  (cytosol)
   Genes: SAG0341_RS115320 or QOR44_RS09075 [WP_000664686.1]

90. isopentadecanoyl-CDPdiacylglycerolsn-glycerol-3-phosphate 3-phosphatidyltransferase (PGSAI15), EC 2.7.8.5
   CDP-1,2-diisopentadecanoylglycerol (13-methyl-tetradecanoyl, iso-C15) + Glycerol 3-phosphate => CMP + H+ + Phosphatidylglycerophosphate (13-methyltetradecanoyl, iso-C15)  (cytosol)
   Genes: WP_000976003.1 or SAG0341_RS117240

91. isopentadecanoyl-Phosphatidylglycerophosphate phosphohydrolase (PGPPI15), EC 3.1.3.27
   H2O + Phosphatidylglycerophosphate (13-methyltetradecanoyl, iso-C15) => Phosphatidylglycerol (13-methyltetradecanoyl, iso-C15) + phosphate  (cytosol)
   Genes: SAG0341_RS120395

92. isohexadecanoyl-glycerol-3-phosphate O-acyltransferase (G3PATI16), EC 2.3.1.15
   Glycerol 3-phosphate + H+ + fa6coa,Iso-C16:0 CoA Isohexadecanoyl-CoA => 1-isohexadecanoyl-sn-glycerol 3-phosphate (14-methyl-pentadecanoyl, iso-C16) + CoA  (cytosol)
   Genes: WP_001021323.1 or (SAG0341_RS113195 and SAG0341_RS113475)

93. isohexadecanoyl-1-acylglycerol-3-phosphate O-acyltransferase (ACOAAGPATI16), EC 2.3.1.51
   1-isohexadecanoyl-sn-glycerol 3-phosphate (14-methyl-pentadecanoyl, iso-C16) + fa6coa,Iso-C16:0 CoA Isohexadecanoyl-CoA => CoA + H+ + 1,2-diisohexadecanoyl-sn-glycerol 3-phosphate (14-methyl-pentadecanoyl, iso-C16)  (cytosol)
   Genes: SAG0341_RS112940

94. isohexadecanoyl-phosphatidate cytidylyltransferase (DASYNI16), EC 2.7.7.41
   CTP + H+ + 1,2-diisohexadecanoyl-sn-glycerol 3-phosphate (14-methyl-pentadecanoyl, iso-C16) => CDP-1,2-diisohexadecanoylglycerol (14-methyl-pentadecanoyl, iso-C16) + Diphosphate  (cytosol)
   Genes: QOR44_RS09075 [WP_000664686.1] or SAG0341_RS115320

95. isohexadecanoyl-CDPdiacylglycerolsn-glycerol-3-phosphate 3-phosphatidyltransferase (PGSAI16), EC 2.7.8.5
   CDP-1,2-diisohexadecanoylglycerol (14-methyl-pentadecanoyl, iso-C16) + Glycerol 3-phosphate => CMP + H+ + Phosphatidylglycerophosphate (14-methylpentadecanoyl, iso-C16)  (cytosol)
   Genes: WP_000976003.1 or SAG0341_RS117240

96. isohexadecanoyl-Phosphatidylglycerophosphate phosphohydrolase (PGPPI16), EC 3.1.3.27
   H2O + Phosphatidylglycerophosphate (14-methylpentadecanoyl, iso-C16) => Phosphatidylglycerol (14-methylpentadecanoyl, iso-C16) + phosphate  (cytosol)
   Genes: SAG0341_RS120395

97. isoheptadecanoyl-glycerol-3-phosphate O-acyltransferase (G3PATI17), EC 2.3.1.15
   Glycerol 3-phosphate + fa11coa, Iso-C17:0 CoA Isoheptadecanoyl-CoA => 1-isoheptadecanoyl-sn-glycerol 3-phosphate (15-methyl-hexadecanoyl, iso-C17) + CoA  (cytosol)
   Genes: WP_001021323.1 or (SAG0341_RS113195 and SAG0341_RS113475)

98. isoheptadecanoyl-1-acylglycerol-3-phosphate O-acyltransferase (ACOAAGPATI17), EC 2.3.1.51
   1-isoheptadecanoyl-sn-glycerol 3-phosphate (15-methyl-hexadecanoyl, iso-C17) + fa11coa, Iso-C17:0 CoA Isoheptadecanoyl-CoA => CoA + 1,2-diisoheptadecanoyl-sn-glycerol 3-phosphate (15-methyl-hexadecanoyl, iso-C17)  (cytosol)
   Genes: SAG0341_RS112940

99. isoheptadecanoyl-phosphatidate cytidylyltransferase (DASYNI17), EC 2.7.7.41
   CTP + H+ + 1,2-diisoheptadecanoyl-sn-glycerol 3-phosphate (15-methyl-hexadecanoyl, iso-C17) => CDP-1,2-diisoheptadecanoylglycerol (15-methyl-hexadecanoyl, iso-C17) + Diphosphate  (cytosol)
   Genes: SAG0341_RS115320 or QOR44_RS09075 [WP_000664686.1]

100. isoheptadecanoyl-CDPdiacylglycerolsn-glycerol-3-phosphate 3-phosphatidyltransferase (PGSAI17), EC 2.7.8.5
   CDP-1,2-diisoheptadecanoylglycerol (15-methyl-hexadecanoyl, iso-C17) + Glycerol 3-phosphate => CMP + H+ + Phosphatidylglycerophosphate (15-methyl-hexadecanoyl, iso-C17)  (cytosol)
   Genes: SAG0341_RS117240 or WP_000976003.1

101. isoheptadecanoyl-Phosphatidylglycerophosphate phosphohydrolase (PGPPI17), EC 3.1.3.27
   H2O + Phosphatidylglycerophosphate (15-methyl-hexadecanoyl, iso-C17) => Phosphatidylglycerol (15-methyl-hexadecanoyl, iso-C17) + phosphate  (cytosol)
   Genes: SAG0341_RS120395

102. isoheptadecanoyl-CDPdiacylglycerol-serine O-phosphatidyltransferase (PSSAI17), EC 2.7.8.8
   CDP-1,2-diisoheptadecanoylglycerol (15-methyl-hexadecanoyl, iso-C17) + L-serine => CMP + H+ + Phosphatidylserine (15-methyl-hexadecanoyl, iso-C17)  (cytosol)

103. isoheptadecanoyl-phosphatidylserine decarboxylase (PSDI17), EC 4.1.1.65
   H+ + Phosphatidylserine (15-methyl-hexadecanoyl, iso-C17) => CO2 + Phosphatidylethanolamine (15-methyl-hexadecanoyl, iso-C17)  (cytosol)

104. isoheptadecanoyl-phosphatidic acid phosphatase (PAI17P), EC 3.1.3.4
   H2O + 1,2-diisoheptadecanoyl-sn-glycerol 3-phosphate (15-methyl-hexadecanoyl, iso-C17) => 1,2-Diisoheptadecanoyl-sn-glycerol + phosphate  (cytosol)

105. isoheptadecanoyl-Diacylglycerol kinase (IHDGK), EC 2.7.1.107
   1,2-Diisoheptadecanoyl-sn-glycerol + ATP => ADP + H+ + 1,2-diisoheptadecanoyl-sn-glycerol 3-phosphate (15-methyl-hexadecanoyl, iso-C17)  (cytosol)
   Genes: SAG0341_RS120920 or WP_000744293.1 or WP_000833757.1

106. glycerol-3-phosphate cytidylyltransferase (G3PCT), EC 2.7.7.39
   CTP + Glycerol 3-phosphate + H+ => CDPglycerol + Diphosphate  (cytosol)

107. Glycerol-3-Phosphate Dehydrogenase (NAD) (G3PD1), EC 1.1.1.94
   Glycerol 3-phosphate + NAD+ <=> Dihydroxyacetone phosphate + H+ + NADH  (cytosol)
   Genes: SAG0341_RS118390 or SAG0341_RS118390

108. glycerol-3-phosphate dehydrogenase (NADP) (G3PD2), EC 1.1.1.94
   Glycerol 3-phosphate + NADP+ => Dihydroxyacetone phosphate + H+ + NADPH  (cytosol)
   Genes: SAG0341_RS118390 or SAG0341_RS118390

109. glycerol 3 phosphate oxidase (G3PO), EC 1.1.3.21
   Glycerol 3-phosphate + O2 => Dihydroxyacetone phosphate + Hydrogen peroxide  (cytosol)
   Genes: glpO [WP_000396084.1] or SAG0341_RS114680

110. Choline dehydrogenase (NADP) (CHOLDH)
   Choline + NADP+ <=> betaine aldehyde + H+ + NADPH  (cytosol)
   Genes: QOR44_RS07990 [WP_001200719.1] or SAG0341_RS113630 or SAG0341_RS113635 or SAG0341_RS119705

111. Choline Kinase (CHOLK), EC 2.7.1.32
   ATP + Choline => ADP + choline phosphate(1-) + H+  (cytosol)
   Genes: SAG0341_RS121745 or WP_000659719.1

112. CTP:D-fructose-6-phosphate 1-phosphotransferase (CTPF6PT)
   CTP + D-Fructose 6-phosphate <=> CDP + D-Fructose 1,6-bisphosphate + H+  (cytosol)
   Genes: SAG0341_RS115140

113. diacylglycerol kinase (n-C12:0) (DAGK120), EC 2.7.1.107
   1,2-Diacyl-sn-glycerol (didodecanoyl, n-C12:0) + ATP => ADP + H+ + 1,2-didodecanoyl-sn-glycerol 3-phosphate  (cytosol)
   Genes: WP_000833757.1 or WP_000744293.1 or SAG0341_RS120920

114. diacylglycerol kinase (n-C14:0) (DAGK140), EC 2.7.1.107
   1,2-Diacyl-sn-glycerol (ditetradecanoyl, n-C14:0) + ATP => ADP + H+ + 1,2-ditetradecanoyl-sn-glycerol 3-phosphate  (cytosol)
   Genes: SAG0341_RS120920 or WP_000744293.1 or WP_000833757.1

115. diacylglycerol kinase (n-C14:1) (DAGK141), EC 2.7.1.107
   1,2-Diacyl-sn-glycerol (ditetradec-7-enoyl, n-C14:1) + ATP => ADP + H+ + 1,2-ditetradec-7-enoyl-sn-glycerol 3-phosphate  (cytosol)
   Genes: WP_000744293.1 or SAG0341_RS120920 or WP_000833757.1

116. diacylglycerol kinase (n-C16:0) (DAGK160), EC 2.7.1.107
   1,2-Diacyl-sn-glycerol (dihexadecanoyl, n-C16:0) + ATP => ADP + H+ + 1,2-dihexadecanoyl-sn-glycerol 3-phosphate  (cytosol)
   Genes: WP_000744293.1 or SAG0341_RS120920 or WP_000833757.1

117. diacylglycerol kinase (n-C16:1) (DAGK161), EC 2.7.1.107
   1,2-Diacyl-sn-glycerol (dihexadec-9-enoyl, n-C16:1) + ATP => ADP + H+ + 1,2-dihexadec-9-enoyl-sn-glycerol 3-phosphate  (cytosol)
   Genes: WP_000833757.1 or SAG0341_RS120920 or WP_000744293.1

118. diacylglycerol kinase (n-C18:1) (DAGK181), EC 2.7.1.107
   1,2-Diacyl-sn-glycerol (dioctadec-11-enoyl, n-C18:1) + ATP => ADP + H+ + 1,2-dioctadec-11-enoyl-sn-glycerol 3-phosphate  (cytosol)
   Genes: WP_000744293.1 or SAG0341_RS120920 or WP_000833757.1

119. Ethanolamine-Phosphate Cytidylyltransferase (EPCTX), EC 2.7.7.14
   (2-Aminoethyl)phosphonate + CTP + H+ => CMP-2-aminoethylphosphonate + Diphosphate  (cytosol)
   Genes: SAG0341_RS116155

120. anteisopentadecanoyl-Diacylglycerol kinase (IAPDGK), EC 2.7.1.107
   1,2-Dianteisopentadecanoyl-sn-glycerol + ATP => ADP + H+ + 1,2-dianteisopentadecanoyl-sn-glycerol 3-phosphate (12-methyl-tetradecanoyl, anteiso-C15)  (cytosol)
   Genes: WP_000833757.1 or SAG0341_RS120920 or WP_000744293.1

121. isohexadecanoyl-Diacylglycerol kinase (IHXDGK), EC 2.7.1.107
   1,2-Diisohexadecanoyl-sn-glycerol + ATP => ADP + H+ + 1,2-diisohexadecanoyl-sn-glycerol 3-phosphate (14-methyl-pentadecanoyl, iso-C16)  (cytosol)
   Genes: WP_000833757.1 or WP_000744293.1 or SAG0341_RS120920

122. isopentadecanoyl-Diacylglycerol kinase (IPDGK), EC 2.7.1.107
   1,2-Diisopentadecanoyl-sn-glycerol + ATP => ADP + H+ + 1,2-diisopentadecanoyl-sn-glycerol 3-phosphate (13-methyl-tetradecanoyl, iso-C15)  (cytosol)
   Genes: WP_000744293.1 or SAG0341_RS120920 or WP_000833757.1

123. isotetradecanoyl-Diacylglycerol kinase (ITDGK), EC 2.7.1.107
   1,2-Diisotetradecanoyl-sn-glycerol + ATP => ADP + H+ + 1,2-diisotetradecanoyl-sn-glycerol 3-phosphate (12-methyl-tridecanoyl, iso-C14)  (cytosol)
   Genes: WP_000833757.1 or WP_000744293.1 or SAG0341_RS120920

124. Lysolecithin 2,3-acylmutase (LPCHOL23AM)
   2-Acyl-Sn-Glycero-3-Phosphocholine <=> lysophosphatidylcholine  (cytosol)
   Genes: glmM [WP_000521427.1] or SAG0341_RS112420

125. CTP:N-methylethanolamine-phosphate cytidylyltransferase (MEAPCT)
   N-methylethanolaminium phosphate(1-) + CTP + H+ <=> CDP-N-methylethanolamine + Diphosphate  (cytosol)
   Genes: SAG0341_RS121285 or WP_001865311.1

126. Phosphoethanolamine Cytidyltransferase (PETHCT), EC 2.7.7.14
   CTP + O-phosphonatoethanaminium(1-) + H+ => CDP-ethanolamine(1-) + Diphosphate  (cytosol)
   Genes: SAG0341_RS116155

127. Alkyl Acylglycerol Phosphoethanolamine Transferase (AGLPET)
   1-alkyl 2-acylglycerol + CDP-ethanolamine(1-) + H+ => 1-alkyl 2-acylglycerol 3-phosphoethanolamine + CMP + H2O  (cytosol)
   Genes: SAG0341_RS114750 or mraY [WP_000480020.1]

Genes: WP_001045399.1, SAG0341_RS118090, SAG0341_RS112940, SAG0341_RS114750, mraY, QOR44_RS07990, SAG0341_RS113630, SAG0341_RS113635, SAG0341_RS119705, SAG0341_RS121745, WP_000659719.1, SAG0341_RS119020, SAG0341_RS115140, WP_000833757.1, WP_000744293.1, SAG0341_RS120920, QOR44_RS09075, SAG0341_RS115320, SAG0341_RS116155, WP_001021323.1, SAG0341_RS113195, SAG0341_RS113475, SAG0341_RS118390, glpO, SAG0341_RS114680, SAG0341_RS115925, QOR44_RS01865, SAG0341_RS114960, QOR44_RS09470, glpK, SAG0341_RS114675, glmM, SAG0341_RS112420, SAG0341_RS121285, WP_001865311.1, SAG0341_RS120395, SAG0341_RS117240, WP_000976003.1